One subsystem of Mus musculus (SchroederLabWSU/ecMMU1868-TPS), a genome-scale metabolic model of Mus musculus: 26 reactions and 15 genes.

reaction | equation | compartment | EC | gene rule | PMID
L-aspartase | L-Aspartate => Fumarate + Ammonium | cytoplasm | 4.3.1.1 | Fh1 | -
Carbamoyl-phosphate synthase (ammonia) (mitochondria | 2 ATP + Bicarbonate + Ammonium => 2 ADP + Carbamoyl Phosphate + 2 H+ + Orthophosphate | mitochondrion | 6.3.4.16, 6.3.5.5 | Cps1 | -
Glutaminase (mitochondrial) | L-Glutamine + H2O => L-Glutamate + Ammonium | mitochondrion | 1.4.1.13, 1.4.7.1, 3.5.1.2, 3.5.1.38, 4.3.3.6, 6.3.4.2, 6.3.5.2, 6.3.5.4, 6.3.5.5 | Gls | -
4-aminobutyrate transaminase, reversible (mitochondrial) (reversible) | L-Glutamate + Succinic Semialdehyde => 4-Aminobutanoate + 2-Oxoglutarate | mitochondrion | 2.6.1.19 | Abat | -
4-aminobutyrate transaminase, reversible (mitochondrial) | 4-Aminobutanoate + 2-Oxoglutarate => L-Glutamate + Succinic Semialdehyde | mitochondrion | 2.6.1.19 | Abat | -
Glutamate dehydrogenase, mitochondria | L-Glutamate + H2O + NAD+ => 2-Oxoglutarate + H+ + NADH + Ammonium | mitochondrion | 1.4.1.2, 1.4.1.3, 1.4.1.4 | Glud1 | -
Glutamate dehydrogenase, mitochondria (reversible) | 2-Oxoglutarate + H+ + NADH + Ammonium => L-Glutamate + H2O + NAD+ | mitochondrion | 1.4.1.2, 1.4.1.3, 1.4.1.4 | Glud1 | -
Glutamate dehydrogenase (NADP), mitochondrial | L-Glutamate + H2O + NADP+ => 2-Oxoglutarate + H+ + NADPH + Ammonium | mitochondrion | 1.4.1.13, 1.4.1.3, 1.4.1.4 | Glud1 | -
Glutamate dehydrogenase (NADP), mitochondrial (reversible) | 2-Oxoglutarate + H+ + NADPH + Ammonium => L-Glutamate + H2O + NADP+ | mitochondrion | 1.4.1.13, 1.4.1.3, 1.4.1.4 | Glud1 | -
Formation of 4-Hydroxy-Butyrate | H+ + NADH + Succinic Semialdehyde => 4-Hydroxy-Butyrate + NAD+ | mitochondrion | - | - | -
Succinate-semialdehyde:NAD+ oxidoreductase, mitochondria | H2O + NAD+ + Succinic Semialdehyde => 2 H+ + NADH + Succinate | mitochondrion | 1.2.1.16, 1.2.1.24 | Aldh5a1 | -
Succinate-semialdehyde:NAD+ oxidoreductase, mitochondria (reversible) | 2 H+ + NADH + Succinate => H2O + NAD+ + Succinic Semialdehyde | mitochondrion | 1.2.1.16, 1.2.1.24 | Aldh5a1 | -
Succinate-semialdehyde:NADP+ oxidoreductase Glutamate metabolism / Tyrosine metabolism / Butanoate metabolism EC:1.2.1.16 | H2O + NADP+ + Succinic Semialdehyde => 2 H+ + NADPH + Succinate | mitochondrion | 1.2.1.16, 1.2.1.79 | - | -
Glutaminase (mitochondrial) | L-Glutamine + H2O => L-Glutamate + Ammonium | mitochondrion | 1.4.1.13, 1.4.7.1, 3.5.1.2, 3.5.1.38, 4.3.3.6, 6.3.4.2, 6.3.5.2, 6.3.5.4, 6.3.5.5 | Gls2 | -
Glutathione oxidoreductase | Glutathione Disulfide (Oxidized Glutathione) + H+ + NADPH => 2 Reduced Glutathione + NADP+ | mitochondrion | 1.8.1.7 | Gsr | -
Glutathione oxidoreductase | Glutathione Disulfide (Oxidized Glutathione) + H+ + NADPH => 2 Reduced Glutathione + NADP+ | cytoplasm | 1.8.1.7 | Gsr | -
1 pyrroline 5 carboxylate dehydrogenase  mitochondrial | 1-Pyrroline-5-Carboxylate + 2 H2O + NAD+ => L-Glutamate + H+ + NADH | mitochondrion | 1.2.1.88, 1.5.1.12 | Aldh4a1 | -
L-alanine transaminase | 2-Oxoglutarate + L-Alanine => L-Glutamate + Pyruvate | cytoplasm | 2.6.1.2 | Gpt | -
L-alanine transaminase (reversible) | L-Glutamate + Pyruvate => 2-Oxoglutarate + L-Alanine | cytoplasm | 2.6.1.2 | Gpt | -
L-alanine transaminase | 2-Oxoglutarate + L-Alanine => L-Glutamate + Pyruvate | cytoplasm | 2.6.1.2 | Gpt2 | -
L-alanine transaminase (reversible) | L-Glutamate + Pyruvate => 2-Oxoglutarate + L-Alanine | cytoplasm | 2.6.1.2 | Gpt2 | -
Glutamine synthetase | ATP + L-Glutamate + Ammonium => ADP + L-Glutamine + H+ + Orthophosphate | cytoplasm | 6.3.1.2 | Glul | -
Glutaminase | L-Glutamine + H2O => L-Glutamate + Ammonium | cytoplasm | 1.4.1.13, 1.4.7.1, 3.5.1.2, 3.5.1.38, 4.3.3.6, 6.3.4.2, 6.3.5.2, 6.3.5.4, 6.3.5.5 | Gls2 | -
Glutamine synthetase | ATP + L-Glutamate + Ammonium => ADP + L-Glutamine + H+ + Orthophosphate | cytoplasm | 6.3.1.2 | Lgsn | -
Glutamate Decarboxylase | L-Glutamate + H+ => 4-Aminobutanoate + CO2 | cytoplasm | 4.1.1.15 | Gad1 | -
Glutamate Decarboxylase | L-Glutamate + H+ => 4-Aminobutanoate + CO2 | cytoplasm | 4.1.1.15 | Gad2 | -

Subsystem: Glutamate metabolism